Pathway: Glutathione metabolism - Rhodococcus sp. DMU1
KEGG pathway rhdm00480
Organism: Rhodococcus sp. DMU1 (Prokaryotes > Bacteria > Actinomycetota > Rhodococcus)
Genes are placed on KEGG's reference pathway by orthology. The organism may not use every step.
Only part of this genome's gene assignments is listed here.
Class: Metabolism > Metabolism of other amino acids

Reactions:
- L-Glutamate => gamma-L-Glutamyl-L-cysteine. ATP + L-Glutamate + L-Cysteine <=> ADP + Orthophosphate + gamma-L-Glutamyl-L-cysteine (R00894, EC 6.3.2.2). Catalysed by glutamate---cysteine ligase: egtA (HFP48_08025).
- Cys-Gly => Glycine + L-Cysteine. Cys-Gly + H2O <=> L-Cysteine + Glycine (R00899, EC 3.4.11.2). Catalysed by aminopeptidase N: pepN (HFP48_11385), pepN (HFP48_15410).
- R-S-Cysteinylglycine => S-Substituted L-cysteine + Glycine. R-S-Cysteinylglycine + H2O <=> S-Substituted L-cysteine + Glycine (R04951, EC 3.4.11.2). Catalysed by aminopeptidase N: pepN.
- NADP+ => NADPH. Isocitrate + NADP+ <=> 2-Oxoglutarate + CO2 + NADPH + H+ (R00267, EC 1.1.1.42). Catalysed by isocitrate dehydrogenase: HFP48_18245, HFP48_31135.
- NADP+ => NADPH. 6-Phospho-D-gluconate + NADP+ <=> D-Ribulose 5-phosphate + CO2 + NADPH + H+ (R01528, EC 1.1.1.44). Catalysed by 6-phosphogluconate dehydrogenase: gndA (HFP48_14530).
